Thiamine metabolism in Saccharomyces cerevisiae S288C
Subsystem of Model Exported from COBRA Toolbox (hongzhonglu/yeast_GEM_multi_omics_analysis), a genome-scale metabolic model of Saccharomyces cerevisiae S288C. It holds 8 reactions and 5 genes.

reaction | equation | compartment | EC | gene rule | PMID
4-amino-5-hydroxymethyl-2-methylpyrimidine synthetase | 5'-phosphoribosyl-5-aminoimidazole => 4-amino-5-hydroxymethyl-2-methylpyrimidine + glycolaldehyde + H+ + phosphate | cytoplasm | - | THI5 | -
hydroxymethylpyrimidine kinase (ATP) | 4-amino-5-hydroxymethyl-2-methylpyrimidine + ATP => 4-amino-2-methyl-5-phosphomethylpyrimidine + ADP + H+ | cytoplasm | - | THI20 or THI21 or THI22 | -
phosphomethylpyrimidine kinase | 4-amino-2-methyl-5-phosphomethylpyrimidine + ATP => 4-amino-2-methyl-5-diphosphomethylpyrimidine + ADP | cytoplasm | - | THI20 or THI21 or THI22 | -
thiamine-phosphate diphosphorylase | 4-amino-2-methyl-5-diphosphomethylpyrimidine + 4-methyl-5-(2-phosphonooxyethyl)thiazole + H+ => diphosphate + TMP | cytoplasm | - | THI6 | -
thiamine-phosphate kinase | ATP + TMP => ADP + TDP | cytoplasm | - | - | -
thiaminase | H2O + thiamine => 4-amino-5-hydroxymethyl-2-methylpyrimidine + 5-(2-hydroxyethyl)-4-methylthiazole + H+ | cytoplasm | - | - | -
thiazole phosphate synthesis (ribose 5-phosphate) | H+ + L-cysteine + L-glycine + O-acetyl-L-homoserine + ribose-5-phosphate => 4-methyl-5-(2-phosphonooxyethyl)thiazole + acetate + ammonium + CO2 + gamma-aminobutyrate + 3 H2O + pyruvate | cytoplasm | - | - | -
thiazole phosphate synthesis (xylulose 5-phosphate) | D-xylulose 5-phosphate + H+ + L-cysteine + L-glycine + O-acetyl-L-homoserine => 4-methyl-5-(2-phosphonooxyethyl)thiazole + acetate + ammonium + CO2 + gamma-aminobutyrate + 3 H2O + pyruvate | cytoplasm | - | - | -